Nitrogen metabolism in Firmicutes bacterium CAG:882 (metagenomic species pangenome msp_0387)
Subsystem of Gut microbiome atlas model msp_0387, a genome-scale metabolic model of Firmicutes bacterium CAG:882 (metagenomic species pangenome msp_0387). It holds 4 reactions.
The model file names no subsystems; reactions are grouped by the subsystem or pathway that their identifiers have in BiGG, VMH, KEGG or MetaCyc, so a group may be only a fragment of its pathway.

reaction | equation | compartment | EC | gene rule | PMID
Ammonia:(acceptor) oxidoreductase | NADH + 2 H+ + Hydroxylamine => H2O + NAD + NH3 | cytosol | 1.7.1.10, 1.7.99.1 | - | -
ATP:carbamate phosphotransferase | ADP + Carbamoylphosphate => ATP + H+ + Carbamate | cytosol | 2.7.2.2 | - | -
Ferrocytochrome-c:oxygen oxidoreductase | 2 H+ + Nitrite + Cytochrome c2+ => H2O + Cytochrome c3+ + NO | cytosol | 1.7.2.1 | - | -
ammonia:ferricytochrome-c oxidoreductase | 2 H2O + NH3 + 6 Cytochrome c3+ => 8 H+ + Nitrite + 6 Cytochrome c2+ | cytosol | 1.7.2.2 | - | -